AGORA2 Helicobacter pylori NQ4110: Exchange/demand reaction
Organism: Helicobacter pylori NQ4110
121 reactions and 103 genes.
Reactions are grouped by the subsystem they have in other AGORA2 strains.

1. Demand for ATP, Cytosolic
   ATP + H2O => ADP + H+ + phosphate  (cytoplasm)

2. DNA replication
   => DNA replication  (cytoplasm)
   Genes: unknown genes and AYS32_RS03200 and unknown gene and (AYS32_RS04030 or WP_001151011.1) and unknown genes and (AYS32_RS01420 or WP_000681428.1) and unknown gene and (AYS32_RS06240 or WP_000482420.1) and AYS32_RS04110 and AYS32_RS00450 and unknown genes and AYS32_RS00110 and (WP_001181995.1 or AYS32_RS03205) and AYS32_RS03620 and AYS32_RS07210 and (WP_000601526.1 or AYS32_RS00915) and unknown gene

3. Protein biosynthesis
   => Protein biosynthesis  (cytoplasm)
   Genes: AYS32_RS05730 and AYS32_RS07130 and AYS32_RS00665 and AYS32_RS06490 and AYS32_RS01510 and AYS32_RS06280 and AYS32_RS07055 and AYS32_RS06590 and AYS32_RS06625 and AYS32_RS03630 and AYS32_RS02440 and AYS32_RS05965 and AYS32_RS03350 and AYS32_RS02860 and AYS32_RS05605 and AYS32_RS06610 and AYS32_RS06510 and AYS32_RS06600 and AYS32_RS03085 and AYS32_RS01255 and AYS32_RS06580 and AYS32_RS05385 and AYS32_RS05970 and AYS32_RS06555 and (WP_001223463.1 or AYS32_RS07585) and AYS32_RS06235 and AYS32_RS07135 and AYS32_RS03260 and AYS32_RS06560 and AYS32_RS06605 and AYS32_RS06615 and unknown gene and AYS32_RS06515 and AYS32_RS06575 and AYS32_RS01790 and AYS32_RS06550 and AYS32_RS06545 and AYS32_RS02350 and AYS32_RS05325 and AYS32_RS06630 and AYS32_RS06500 and AYS32_RS06245 and AYS32_RS06215 and AYS32_RS03845 and AYS32_RS06540 and unknown gene and AYS32_RS03300 and unknown gene and AYS32_RS06595 and AYS32_RS05720 and AYS32_RS01220 and AYS32_RS02345 and AYS32_RS06535 and AYS32_RS05950 and AYS32_RS01875 and AYS32_RS03155 and AYS32_RS01515 and AYS32_RS00210 and AYS32_RS05945 and AYS32_RS05370 and AYS32_RS06620 and AYS32_RS04390 and AYS32_RS00630 and AYS32_RS05920 and AYS32_RS06585 and AYS32_RS04675 and AYS32_RS06570 and AYS32_RS06565 and AYS32_RS01500 and AYS32_RS05700 and AYS32_RS05975 and AYS32_RS06000 and AYS32_RS01250 and AYS32_RS06505 and (AYS32_RS04160 or WP_001876154.1) and AYS32_RS04950 and AYS32_RS00045

4. RNA transcription
   => RNA transcription  (cytoplasm)
   Genes: AYS32_RS03750 and (AYS32_RS03865 or WP_001876134.1) and AYS32_RS05955 and AYS32_RS06495 and (WP_000725854.1 or AYS32_RS01275) and AYS32_RS05955 and unknown gene and (AYS32_RS00050 or WP_001112478.1) and unknown genes and AYS32_RS00385 and AYS32_RS05705 and unknown gene

Boundary reactions, cytoplasm, leaves the system: 4-Hydroxy-benzyl alcohol; 5-deoxyribose; 5-Methylthio-D-ribose; S-Adenosyl-4-methylthio-2-oxobutanoate; Sodium; Biotin; 5-Deoxyadenosine; L-homocysteine.

Boundary reactions, cytoplasm, both ways: 4,5-dihydroxy-2,3-pentanedione; Produced biomass; Sulfur.

Boundary reactions, extracellular, both ways: chenodeoxycholate; Acetoacetate; Adenine; Adenosylcobalamin; 2-Oxoglutarate; L-alanine; L-alanyl-L-aspartate; L-alanyl-L-glutamine; L-alanyl-L-glutamate; L-alanylglycine; L-alanyl-L-histidine; L-alanyl-L-leucine; L-alanyl-L-threonine; L-arginine; L-asparagine; L-aspartate; Biotin; Butyrate; benzoate; Benzamide; calcium(2+); Cadmium; L-cysteinylglycine; Cholate; Chloride; Carbon dioxide; Co2+; Cu2+; L-cysteine; deoxycholic acid; laurate; glycochenodeoxycholate; Fe2+; Fe3+; Folate; Fumarate; D-Galactose; glycocholate; D-glucose; D-gluconate; L-glutamine; L-glutamate; Glycine; Glycyl-L-asparagine; Glycyl-L-aspartate; glycine betaine; Gly-Cys; Glycyl-L-glutamine; Glycyl-L-glutamate; Glycylleucine; Glycyl-L-methionine; Glycylphenylalanine; Glycylproline; Glycyl-L-tyrosine; proton; Water; Hydrogen sulfide; Hg2+; L-histidine; Hypoxanthine; L-isoleucine; potassium; L-lactate; L-leucine; L-lysine; L-malate; D-Methionine; L-methionine; L-methionyl-L-alanine; L-methionine-R-sulfoxide; L-Methionine Sulfoxide; magnesium; Mn2+; Menaquinone 8; Sodium; Nicotinamide; Ammonium; nickel; Nitrite; O2; Lead; L-phenylalanine; Protoheme; hydrogenphosphate; Pimelate; (R)-Pantothenate; Diphosphate; L-proline; Putrescine; Pyridoxine; Pyruvate; Riboflavin; L-serine; sulfate; Spermidine; Succinate; Taurine; taurocholate; taurochenodeoxycholate; Taurodeoxycholic acid; Thiamin; Thymidine; tetradecanoate (n-C14:0); Urea; L-valine; Zinc.

Genes: AYS32_RS03200, AYS32_RS04030, WP_001151011.1, AYS32_RS01420, WP_000681428.1, AYS32_RS06240, WP_000482420.1, AYS32_RS04110, AYS32_RS00450, AYS32_RS00110, WP_001181995.1, AYS32_RS03205, AYS32_RS03620, AYS32_RS07210, WP_000601526.1, AYS32_RS00915, AYS32_RS05730, AYS32_RS07130, AYS32_RS00665, AYS32_RS06490, AYS32_RS01510, AYS32_RS06280, AYS32_RS07055, AYS32_RS06590, AYS32_RS06625, AYS32_RS03630, AYS32_RS02440, AYS32_RS05965, AYS32_RS03350, AYS32_RS02860, AYS32_RS05605, AYS32_RS06610, AYS32_RS06510, AYS32_RS06600, AYS32_RS03085, AYS32_RS01255, AYS32_RS06580, AYS32_RS05385, AYS32_RS05970, AYS32_RS06555, WP_001223463.1, AYS32_RS07585, AYS32_RS06235, AYS32_RS07135, AYS32_RS03260, AYS32_RS06560, AYS32_RS06605, AYS32_RS06615, AYS32_RS06515, AYS32_RS06575, AYS32_RS01790, AYS32_RS06550, AYS32_RS06545, AYS32_RS02350, AYS32_RS05325, AYS32_RS06630, AYS32_RS06500, AYS32_RS06245, AYS32_RS06215, AYS32_RS03845, AYS32_RS06540, AYS32_RS03300, AYS32_RS06595, AYS32_RS05720, AYS32_RS01220, AYS32_RS02345, AYS32_RS06535, AYS32_RS05950, AYS32_RS01875, AYS32_RS03155, AYS32_RS01515, AYS32_RS00210, AYS32_RS05945, AYS32_RS05370, AYS32_RS06620, AYS32_RS04390, AYS32_RS00630, AYS32_RS05920, AYS32_RS06585, AYS32_RS04675, AYS32_RS06570, AYS32_RS06565, AYS32_RS01500, AYS32_RS05700, AYS32_RS05975, AYS32_RS06000, AYS32_RS01250, AYS32_RS06505, AYS32_RS04160, WP_001876154.1, AYS32_RS04950, AYS32_RS00045, AYS32_RS03750, AYS32_RS03865, WP_001876134.1, AYS32_RS05955, AYS32_RS06495, WP_000725854.1, AYS32_RS01275, AYS32_RS00050, WP_001112478.1, AYS32_RS00385, AYS32_RS05705